230a_03182016 (cdanielmachado/kefir_paper): Citric Acid Cycle
Organism: an organism or community that the file does not name
6 reactions and 4 genes.
The model file names no subsystems; reactions are grouped by the subsystem or pathway that their identifiers have in BiGG, VMH, KEGG or MetaCyc, so a group may be only a fragment of its pathway.

- Citrate → Acetate + Oxaloacetate in the cytosol. Citrate lyase (EC 4.1.3.6), encoded by PROKKA_01564 or (PROKKA_01563 and PROKKA_01564). Rhea 10760, 10761; KEGG R00362; MetaNetX MNXR96731.
- L-Malate + Nicotinamide adenine dinucleotide ⇌ H+ + Nicotinamide adenine dinucleotide - reduced + Oxaloacetate in the cytosol. Malate dehydrogenase (EC 1.1.1.299, 1.1.1.37), encoded by PROKKA_01466. Rhea 21432, 21433; KEGG R00342; MetaNetX MNXR101439.
- Fumarate + H2O ⇌ L-Malate in the cytosol. Fumarase (EC 4.2.1.2), no gene assigned. Rhea 12460, 12461; KEGG R01082; MetaNetX MNXR99705.
- 2-Oxoglutarate + H+ → CO2 + Succinic semialdehyde in the cytosol. 2 oxoglutarate decarboxylase (EC 4.1.1.71), encoded by PROKKA_00381. Rhea 10524, 10525; KEGG R00272; MetaNetX MNXR102243.
- Flavin adenine dinucleotide reduced + Fumarate → Flavin adenine dinucleotide oxidized + Succinate in the cytosol. Succinate dehydrogenase (EC 1.3.5.1), no gene assigned. Rhea 30343, 30344; KEGG R00408; MetaNetX MNXR99636.
- ATP + Coenzyme A + Succinate ⇌ ADP + Phosphate + Succinyl-CoA in the cytosol. Succinyl-CoA synthetase (ADP-forming) (EC 6.2.1.5), no gene assigned. Rhea 17661, 17662; KEGG R00405; MetaNetX MNXR104635.